One subsystem of 35790.36 (emmamglass/Bacterial_Pathogens_GENRE_Database), a genome-scale metabolic model of Rickettsia japonica: 4 reactions and 2 genes.
The model file names no subsystems; reactions are grouped by the subsystem or pathway that their identifiers have in BiGG, VMH, KEGG or MetaCyc, so a group may be only a fragment of its pathway.
The model names genes by KEGG entries, such as rja:RJP_0253. These are probably homologs, not this organism's own genes.

reaction | equation | compartment | EC | gene rule | PMID
1D-myo-Inositol 4-phosphate phosphohydrolase | Inositol 4-phosphate + H2O → Phosphate + L-Inositol | cytosol | 3.1.3.25 | rja:RJP_0253 or rmc:RMONA_03935 | -
CDPdiacylglycerol:myo-inositol 3-phosphatidyltransferase | L-Inositol + CDP-diacylglycerol ⇌ 1-Phosphatidyl-myo-inositol + CMP + H+ | cytosol | 2.7.8.11 | - | -
1-Phosphatidyl-D-myo-inositol inositolphosphohydrolase | H2O + 1-Phosphatidyl-myo-inositol ⇌ H+ + Inositol 1-phosphate + 1,2-Diacyl-sn-glycerol | cytosol | 3.1.4.3, 4.6.1.13 | - | -
1D-myo-Inositol 1-phosphate phosphohydrolase | Inositol 1-phosphate + H2O → L-Inositol + Phosphate | cytosol | 3.1.3.25 | rja:RJP_0253 or rmc:RMONA_03935 | -

Subsystem: Inositol phosphate metabolism